2-Oxocarboxylic acid metabolism - Asterias amurensis (Northern Pacific seastar)
KEGG pathway aamu01210
Organism: Asterias amurensis (Northern Pacific seastar) (Eukaryotes > Animals > other Deuterostomes > Echinoderms)
Genes are placed on KEGG's reference pathway by orthology. The organism may not use every step.
Only part of this genome's gene assignments is listed here.
Class: Pathway map

[Citrate cycle, first carbon oxidation, oxaloacetate => 2-oxoglutarate (module M00010, complete in this genome)]
(1) Oxaloacetate + Acetyl-CoA => Citrate. Citrate + CoA <=> Acetyl-CoA + H2O + Oxaloacetate (R00351, EC 2.3.3.1). Catalysed by citrate synthase: 139949088.
(2) Citrate => Isocitrate. Citrate <=> cis-Aconitate + H2O (R01325, EC 4.2.1.3). Catalysed by aconitate hydratase: 139943912. Then: Isocitrate <=> cis-Aconitate + H2O (R01900, EC 4.2.1.3). Catalysed by aconitate hydratase: 139943912. Alternatively: Citrate <=> Isocitrate (R01324, EC 4.2.1.3). Catalysed by aconitate hydratase: 139943912.
(3) Isocitrate => 2-Oxoglutarate. Isocitrate + NADP+ <=> Oxalosuccinate + NADPH + H+ (R01899, EC 1.1.1.42). Catalysed by isocitrate dehydrogenase: 139942840. Then: Oxalosuccinate <=> 2-Oxoglutarate + CO2 (R00268, EC 1.1.1.42). Catalysed by isocitrate dehydrogenase: 139942840. Alternatively: Isocitrate + NADP+ <=> 2-Oxoglutarate + CO2 + NADPH + H+ (R00267, EC 1.1.1.42). Catalysed by isocitrate dehydrogenase: 139942840.

[Further reactions]
3-Methyl-2-oxobutanoic acid <=> L-Valine. L-Valine + 2-Oxoglutarate <=> 3-Methyl-2-oxobutanoic acid + L-Glutamate (R01214, EC 2.6.1.42). Catalysed by branched-chain amino acid aminotransferase: 139953967.
(S)-3-Methyl-2-oxopentanoic acid <=> L-Isoleucine. L-Isoleucine + 2-Oxoglutarate <=> (S)-3-Methyl-2-oxopentanoic acid + L-Glutamate (R02199, EC 2.6.1.42). Catalysed by branched-chain amino acid aminotransferase: 139953967.
L-Glutamate => N-Acetyl-L-glutamate. Acetyl-CoA + L-Glutamate <=> CoA + N-Acetyl-L-glutamate (R00259, EC 2.3.1.1). Catalysed by N-acetylglutamate synthase: 139939991.
N-Acetylornithine => L-Ornithine. N-Acetylornithine + H2O <=> Acetate + L-Ornithine (R00669, EC 3.5.1.14). Catalysed by aminoacylase: 139950267.
2-Oxoglutarate <=> L-Glutamate. L-Alanine + 2-Oxoglutarate <=> Pyruvate + L-Glutamate (R00258, EC 2.6.1.2). Catalysed by alanine transaminase: 139934907.
Links 2-Oxoglutarate + L-Phenylalanine and L-Glutamate + Phenylpyruvate. L-Phenylalanine + 2-Oxoglutarate <=> Phenylpyruvate + L-Glutamate (R00694, EC 2.6.1.1). Catalysed by aspartate aminotransferase, cytoplasmic: 139940436; aspartate aminotransferase, mitochondrial: 139934610.
Links 2-Oxoglutarate + L-Tyrosine and L-Glutamate + 3-(4-Hydroxyphenyl)pyruvate. L-Tyrosine + 2-Oxoglutarate <=> 3-(4-Hydroxyphenyl)pyruvate + L-Glutamate (R00734, EC 2.6.1.1). Catalysed by aspartate aminotransferase, cytoplasmic: 139940436; aspartate aminotransferase, mitochondrial: 139934610.
2-Oxoglutarate => Succinyl-CoA. 2-Oxoglutarate + CoA + NAD+ <=> Succinyl-CoA + CO2 + NADH + H+ (R08549, EC 1.2.1.105). Catalysed by 2-oxoglutarate dehydrogenase E1 component: 139953272; dihydrolipoyl dehydrogenase: 139951567; 2-oxoglutarate dehydrogenase E2 component (dihydrolipoamide succinyltransferase): 139937857.
2-Oxoadipate => Glutaryl-CoA. 2-Oxoadipate + CoA + NAD+ <=> Glutaryl-CoA + CO2 + NADH + H+ (R01933, EC 1.2.1.-). Catalysed by dihydrolipoyl dehydrogenase: 139951567; 2-oxoglutarate dehydrogenase E2 component (dihydrolipoamide succinyltransferase): 139937857; 2-oxoadipate dehydrogenase E1 component: 139946737.
Pyruvate => Acetyl-CoA. Pyruvate + CoA + NAD+ <=> Acetyl-CoA + CO2 + NADH + H+ (R00209, EC 1.2.1.104). Catalysed by pyruvate dehydrogenase E1 component subunit alpha: 139947487; pyruvate dehydrogenase E1 component subunit beta: 139933826; dihydrolipoyl dehydrogenase: 139951567; pyruvate dehydrogenase E2 component (dihydrolipoyllysine-residue acetyltransferase): 139949637.
3-Methyl-2-oxobutanoic acid => 2-Methylpropanoyl-CoA. 3-Methyl-2-oxobutanoic acid + CoA + NAD+ <=> 2-Methylpropanoyl-CoA + CO2 + NADH + H+ (R01210, EC 1.2.1.25). Catalysed by 2-oxoisovalerate dehydrogenase E1 component subunit alpha: 139945965; 2-oxoisovalerate dehydrogenase E1 component subunit beta: 139947064; dihydrolipoyl dehydrogenase: 139951567; 2-oxoisovalerate dehydrogenase E2 component (dihydrolipoyl transacylase): 139946348.
2-Oxobutanoate <=> (S)-2-Aminobutanoate. (S)-2-Aminobutanoate + 2-Oxoglutarate <=> 2-Oxobutanoate + L-Glutamate (R10991, EC 2.6.1.42). Catalysed by branched-chain amino acid aminotransferase: 139953967.
2-Oxobutanoate <=> (S)-2-Aminobutanoate. L-Alanine + 2-Oxobutanoate <=> Pyruvate + (S)-2-Aminobutanoate (R10992, EC 2.6.1.44). Catalysed by alanine-glyoxylate transaminase / (R)-3-amino-2-methylpropionate-pyruvate transaminase: 139935102.
(S)-3-Methyl-2-oxopentanoic acid => (S)-2-Methylbutanoyl-CoA. (S)-3-Methyl-2-oxopentanoic acid + CoA + NAD+ <=> (S)-2-Methylbutanoyl-CoA + CO2 + NADH + H+ (R03171, EC 1.2.1.25). Catalysed by 2-oxoisovalerate dehydrogenase E1 component subunit alpha: 139945965; 2-oxoisovalerate dehydrogenase E1 component subunit beta: 139947064; dihydrolipoyl dehydrogenase: 139951567; 2-oxoisovalerate dehydrogenase E2 component (dihydrolipoyl transacylase): 139946348.
Oxaloacetate <=> L-Aspartate. L-Aspartate + 2-Oxoglutarate <=> Oxaloacetate + L-Glutamate (R00355, EC 2.6.1.1). Catalysed by aspartate aminotransferase, cytoplasmic: 139940436; aspartate aminotransferase, mitochondrial: 139934610.
4-Methyl-2-oxopentanoate <=> L-Leucine. L-Leucine + 2-Oxoglutarate <=> 4-Methyl-2-oxopentanoate + L-Glutamate (R01090, EC 2.6.1.42). Catalysed by branched-chain amino acid aminotransferase: 139953967.
4-Methyl-2-oxopentanoate => 3-Methylbutanoyl-CoA. 4-Methyl-2-oxopentanoate + CoA + NAD+ <=> 3-Methylbutanoyl-CoA + CO2 + NADH + H+ (R01651, EC 1.2.1.25). Catalysed by 2-oxoisovalerate dehydrogenase E1 component subunit alpha: 139945965; 2-oxoisovalerate dehydrogenase E1 component subunit beta: 139947064; dihydrolipoyl dehydrogenase: 139951567; 2-oxoisovalerate dehydrogenase E2 component (dihydrolipoyl transacylase): 139946348.
L-Alanine <=> Pyruvate. L-Alanine + Glyoxylate <=> Pyruvate + Glycine (R00369, EC 2.6.1.44). Catalysed by alanine-glyoxylate transaminase / (R)-3-amino-2-methylpropionate-pyruvate transaminase: 139935102; alanine-glyoxylate transaminase / serine-glyoxylate transaminase / serine-pyruvate transaminase: 139950881.
Links 2-Oxo-5-methylthiopentanoic acid and Homomethionine. 2-Oxo-5-methylthiopentanoic acid + L-Amino acid <=> Homomethionine + 2-Oxo acid (R08622, EC 2.6.1.-). Catalysed by branched-chain amino acid aminotransferase: 139953967.
Links 2-Oxo-6-methylthiohexanoic acid and Dihomomethionine. 2-Oxo-6-methylthiohexanoic acid + L-Amino acid <=> Dihomomethionine + 2-Oxo acid (R08626, EC 2.6.1.-). Catalysed by branched-chain amino acid aminotransferase: 139953967.

[Modules complete in this genome]
Lysine degradation, lysine => saccharopine => acetoacetyl-CoA (M00032)
Citrate cycle, first carbon oxidation, oxaloacetate => 2-oxoglutarate (M00010)
Citrate cycle, second carbon oxidation, 2-oxoglutarate => oxaloacetate (M00011)
Pyruvate oxidation, pyruvate => acetyl-CoA (M00307)
